Arginine and proline metabolism in Lactobacillus rhamnosus Lc 705
Subsystem of AGORA2 Lactobacillus rhamnosus Lc 705, a genome-scale metabolic model of Lactobacillus rhamnosus Lc 705, version 2.01. It holds 16 reactions and 23 genes.
Reactions are grouped by the subsystem they have in other AGORA2 strains.

- S-Adenosyl-L-methionine + H+ → S-Adenosylmethioninamine + CO2 in the cytoplasm. Adenosylmethionine Decarboxylase (EC 4.1.1.50), no gene assigned.
- 4-Guanidinobutanamide + H2O → 4-Guanidinobutanoate + Ammonium in the cytoplasm. amidase (EC 3.5.1.4), encoded by LC705_RS13740.
- 4-Aminobutanoate + L-arginine ⇌ 4-Guanidinobutanoate + Ornithine in the cytoplasm. L-Arginine:glycine amidinotransferase, encoded by EL173_RS14010 [WP_005690785.1] or LC705_RS12885.
- N(2)-acetyl-L-ornithine + L-glutamate ⇌ N-acetyl-L-glutamate(2-) + Ornithine in the cytoplasm. ornithine transacetylase (EC 2.3.1.35), encoded by 568704.3.1103_17.peg or 568704.3.1693_17.peg.
- H2O + 2-Phenylacetamide → Ammonium + phenylacetate in the cytoplasm. amidase (EC 3.5.1.4), encoded by LC705_RS13740.
- Acetamide + H2O → Acetate + Ammonium in the cytoplasm. amidase (EC 3.5.1.4), encoded by LC705_RS13740.
- Acrylamide + H2O → acrylate + Ammonium in the cytoplasm. amidase (EC 3.5.1.4), encoded by LC705_RS13740.
- 2-Oxoglutarate + erythro-4-hydroxy-L-glutamate(1-) → 4-hydroxy-2-oxoglutarate(2-) + L-glutamate in the cytoplasm. L-Erythro-4-Hydroxyglutamate:2-Oxoglutarate Aminotransferase (EC 2.6.1.1), encoded by EL173_RS07765 [WP_005685894.1] or EL173_RS11120 [WP_005692585.1] or LC705_RS07235 or LC705_RS01580 or EL173_RS13605 [WP_014571663.1].
- 4-hydroxy-2-oxoglutarate(2-) ⇌ glyoxylate + Pyruvate in the cytoplasm. 2-dehydro-3-deoxy-phosphogluconate aldolase (EC 4.1.2.14), encoded by ((LC705_RS00275 or LC705_RS12750 or LC705_RS12755 or LC705_RS02230 or LC705_RS00235) and (LC705_RS02230 or LC705_RS12755 or LC705_RS00235 or LC705_RS00275 or LC705_RS12840 or LC705_RS12750)) or LC705_RS02230 or LC705_RS12755 or LC705_RS00235 or LC705_RS12840 or LC705_RS00275 or LC705_RS12750.
- ATP + L-glutamate → ADP + L-Glutamate 5-phosphate in the cytoplasm. glutamate 5-kinase (EC 2.7.2.11), encoded by 568704.3.2194.peg.
- L-Glutamate 5-phosphate + H+ + NADPH ⇌ L-Glutamate 5-semialdehyde + NADP+ + phosphate in the cytoplasm. Glutamate-5-semialdehyde dehydrogenase, reversible (EC 1.2.1.41), encoded by 568704.3.2193.peg.
- gamma-glutamyl-gamma-butyraldehyde + H2O + NADP+ ⇌ gamma-glutamyl-gamma aminobutyric acid + 2 H+ + NADPH in the cytoplasm. gamma-glutamyl-gamma aminobutyric acid dehydrogenase (EC 1.2.1.-), encoded by LC705_RS00530 or EL173_RS00595 [WP_005690249.1].
- gamma-glutamyl-gamma-butyraldehyde + H2O + NAD+ ⇌ gamma-glutamyl-gamma aminobutyric acid + 2 H+ + NADH in the cytoplasm. Gamma-glutamyl-gamma aminobutyric acid dehydrogenase, NAD (EC 1.2.1.-), encoded by EL173_RS00595 [WP_005690249.1] or LC705_RS00530.
- 5-Methylthioadenosine + H2O → 5-Methylthio-D-ribose + Adenine in the cytoplasm. methylthioadenosine nucleosidase (EC 3.2.2.16), encoded by LC705_RS06325 and LC705_RS06325.
- NADP+ + L-proline ⇌ 1-Pyrroline-5-carboxylate + 2 H+ + NADPH in the cytoplasm. L-ProlineNADP+ 5-oxidoreductase (EC 1.5.1.2), encoded by proC [WP_005689917.1] or LC705_RS08830.
- NAD+ + L-proline → 1-Pyrroline-5-carboxylate + 2 H+ + NADH in the cytoplasm. L-ProlineNAD+ 5-Oxidoreductase (EC 1.5.1.2, 1.5.99.8), encoded by proC [WP_005689917.1] or LC705_RS08830.

Genes: LC705_RS13740, EL173_RS14010, LC705_RS12885, LC705_RS00275, LC705_RS12750, LC705_RS12755, LC705_RS02230, LC705_RS00235, LC705_RS12840, EL173_RS07765, EL173_RS11120, LC705_RS07235, LC705_RS01580, EL173_RS13605, 568704.3.2193.peg, LC705_RS00530, EL173_RS00595, 568704.3.2194.peg, LC705_RS06325, 568704.3.1103_17.peg, 568704.3.1693_17.peg, proC, LC705_RS08830